Phosphatidylethanolamine Biosynthesis PE(22:1(13Z)/20:0) (PW168718)

Organism: Rattus norvegicus
Category: Metabolic
Propagated by homology from PW016548

Reactions among these elements
1. Ethanolamine + Adenosine triphosphate => O-Phosphoethanolamine + Adenosine diphosphate + Hydrogen Ion; enzyme: Choline/ethanolamine kinase (Chka)
2. CDP-ethanolamine + DG(22:1(13Z)/20:0/0:0) => Cytidine monophosphate + PE(22:1(13Z)/20:0); enzyme: Choline/ethanolaminephosphotransferase
3. PC(22:1(13Z)/20:0) + L-Serine => Choline + PS(22:1(13Z)/20:0); enzyme: Phosphatidylserine synthase
4. PS(22:1(13Z)/20:0) => PE(22:1(13Z)/20:0) + Carbon dioxide; enzyme: Phosphatidylserine decarboxylase

Proteins
Choline/ethanolamine kinase; Choline-phosphate cytidylyltransferase B; PhosphatidylSerine SYnthase; Choline/EthanolaminePhosphoTransferase

Genes in the diagram
Etnk2, Pcyt1b, Ptdss1, Pisd, Selenoi

Metabolites
Adenosine diphosphate; Adenosine triphosphate; Carbon dioxide; CDP-ethanolamine; Choline; Cytidine monophosphate; Cytidine triphosphate; DG(22:1(13Z)/20:0/0:0); Ethanolamine; Hydrogen Ion; L-Serine; O-Phosphoethanolamine; PC(22:1(13Z)/20:0); PE(22:1(13Z)/20:0); Phosphatidylcholine; PS(22:1(13Z)/20:0); Pyrophosphate

Description
Phosphatidylethanolamines (PE) are a class of phospholipids that incorporate a phosphoric acid headgroup into a diacylglycerol backbone. They are the second most abundant phospholipid in eukaryotic cell membranes, and contrary to phosphatidylcholine, it is concentrated with phosphatidylserine in the cell membrane's inner leaflet. In Homo sapiens, there exist two phosphatidylethanolamine biosynthesis pathways. In the visualization, all enzymes that are dark green in colour are membrane-localized. The first pathway synthesizes phosphatidylethanolamine from ethanolamine via the Kennedy pathway. First, the cytosol-localized enzyme choline/ethanolamine kinase catalyzes the conversion of choline into phosphocholine. Second, choline-phosphate cytidylyltransferase, localized to the endoplasmic reticulum membrane, catalyzes the conversion of phosphocholine to CDP-choline. Last, choline/ethanolaminephosphotransferase catalyzes phosphatidylcholine biosynthesis from CDP-choline. It requires either magnesium or manganese ions as cofactors. Phosphatidylethanolamine is also synthesized from phosphatidylserine at the mitochondrial inner membrane by phosphatidylserine decarboxylase. Phosphatidylserine, itself, is synthesized using a base-exchange reaction with phosphatidylcholine. This reaction is catalyzed by phosphatidylserine synthase which is located in the endoplasmic reticulum membrane.